Exchange and demand reactions in Streptomyces coelicolor A3(2)
Subsystem of KBase model GCF_000203835.1, a genome-scale metabolic model of Streptomyces coelicolor A3(2). It holds 102 reactions.

Boundary reactions, extracellular space, leaves the system: Gly-Gln; ARSENOBETAINE; Amylotriose; GLCN; BET; Gly-Cys; Cytosine; D-Mannitol; L-methionine R-oxide; Gly-Met; Taurine; Spermidine; Maltohexaose; gly-asp-L; Vitamin B12; N-Acetyl-D-glucosamine; Butyro-betaine; Gly-Phe; Ornithine; Thyminose; Thiamin; D-Methionine; Sorbitol; Hg2+; Sucrose; Maltose; Nitrite; Ala-His; Uracil; Ursin; Cys-Gly; Ala-Gln; L-Valine; Cd2+; BIOT; LACT; Ala-Leu; L-alanylglycine; Cbl; L-Methionine S-oxide; L-Glutamate; GLUM; L-Arabinose; Pb; L-Idonate; L-Methionine; Allantoin; Arsenate; CO2; Vitamin B12r; L-Arginine; Gly-Tyr; ala-L-asp-L; Gly-Leu; ala-L-glu-L; L-Lysine; Nitrate; Ferrichrome; gly-glu-L; met-L-ala-L; L-Leucine; 4-Hydroxy-benzylalcohol; D-Ribose; Arsenite; gly-pro-L; Glycerol; PPi; Putrescine; TRHL; L-Proline; Glycine; Salicin; L-Isoleucine; Dulcose; D-Mannose; L-Lactate; HYXN; Choline; ala-L-Thr-L; crotonobetaine; gly-asn-L; D-Fructose.

Boundary reactions, extracellular space, both ways: Ca2+; O2; H+; Sulfate; Cl-; Mn2+; fe3; K+; Co2+; Phosphate; Cu2+; Zn2+; Mg; D-Glucose; NH3; Na+; H2O.

Boundary reactions, cytosol, leaves the system: Biomass; glycogen(n-1); S-Adenosyl-4-methylthio-2-oxobutanoate.